One subsystem of KBase model GCF_000021285.1, a genome-scale metabolic model of Thermosipho africanus TCF52B: 11 reactions and 8 genes.
The model file names no subsystems; reactions are grouped by the subsystem or pathway that their identifiers have in BiGG, VMH, KEGG or MetaCyc, so a group may be only a fragment of its pathway.

reaction | equation | compartment | EC | gene rule | PMID
L-glutamate 5-semialdehyde dehydratase (spontaneous) | L-Glutamate5-semialdehyde => H2O + H+ + 1-Pyrroline-5-carboxylate | cytosol | - | - | -
L-Proline:NADP+ 5-oxidoreductase | NADPH + 2 H+ + 1-Pyrroline-5-carboxylate => NADP + L-Proline | cytosol | 1.5.1.2 | - | -
L-Arginine iminohydrolase | H2O + L-Arginine => NH3 + Citrulline | cytosol | 3.5.3.6 | THA_RS05570 | -
4-Guanidinobutanamide amidohydrolase | H2O + 4-Guanidinobutanamide => NH3 + 4-Guanidinobutanoate | cytosol | 3.5.1.4 | THA_RS06720 | -
N2-Acetyl-L-ornithine amidohydrolase | H2O + N-Acetylornithine <=> Acetate + Ornithine | cytosol | 3.5.1.14, 3.5.1.16 | THA_RS01750 and THA_RS00940 | -
Carbamoyl-phosphate:L-ornithine carbamoyltransferase | Ornithine + Carbamoylphosphate => Phosphate + H+ + Citrulline | cytosol | 2.1.3.3 | THA_RS01755 and THA_RS05565 | -
4-Aminobutyraldehyde:NAD+ oxidoreductase | H2O + NADP + 4-Aminobutanal => NADPH + 2 H+ + GABA | cytosol | 1.2.1.3 | THA_RS00630 | -
4-aminobutanal:NAD+ 1-oxidoreductase | H2O + NAD + 4-Aminobutanal <=> NADH + 2 H+ + GABA | cytosol | 1.2.1.-, 1.2.1.19, 1.2.1.3 | THA_RS00630 | -
N2-Acetyl-L-ornithine:2-oxoglutarate aminotransferase | 2-Oxoglutarate + N-Acetylornithine <=> L-Glutamate + 2-Acetamido-5-oxopentanoate | cytosol | 2.6.1.11 | THA_RS00880 | -
L-Ornithine:2-oxo-acid aminotransferase | L-Glutamate + L-Glutamate5-semialdehyde => 2-Oxoglutarate + Ornithine | cytosol | 2.6.1.13 | - | -
putrescine:2-oxoglutarate aminotransferase | L-Glutamate + 4-Aminobutanal => 2-Oxoglutarate + Putrescine | cytosol | 2.6.1.29, 2.6.1.82 | - | -

Subsystem: Arginine and proline metabolism